adenine and adenosine salvage I in Brevundimonas naejangsanensis
Subsystem of Brevundimonas-naejangsanensis (paromita98/RECONSTRUCTION-OF-GENOME-SCALE-METABOLIC-MODEL), a genome-scale metabolic model of Brevundimonas naejangsanensis. It holds 13 reactions.

- Phosphate + Adenosine <=> Adenine + Ribose 1-phosphate in the cytosol. Adenosine:phosphate alpha-D-ribosyltransferase (EC 2.4.2.1), no gene assigned.
- Adenine + PRPP => PPi + H+ + AMP in the cytosol. AMP:diphosphate phospho-D-ribosyltransferase (EC 2.4.2.8), no gene assigned.
- Phosphate + Deoxyadenosine <=> Adenine + deoxyribose-1-phosphate in the cytosol. Deoxyadenosine:orthophosphate ribosyltransferase (EC 2.4.2.1), no gene assigned.
- Phosphate + Deoxyguanosine <=> Guanine + deoxyribose-1-phosphate in the cytosol. Deoxyguanosine:orthophosphate ribosyltransferase (EC 2.4.2.1), no gene assigned.
- PRPP + Guanine => PPi + H+ + GMP in the cytosol. GMP:diphosphate 5-phospho-alpha-D-ribosyltransferase (EC 2.4.2.8), no gene assigned.
- Phosphate + Guanosine <=> Ribose 1-phosphate + Guanine in the cytosol. guanosine:phosphate alpha-D-ribosyltransferase (EC 2.4.2.1), no gene assigned.
- Phosphate + Inosine <=> Ribose 1-phosphate + HYXN in the cytosol. inosine:phosphate alpha-D-ribosyltransferase (EC 2.4.2.1), no gene assigned.
- Phosphate + Deoxyinosine <=> HYXN + deoxyribose-1-phosphate in the cytosol. Deoxyinosine:orthophosphate ribosyltransferase (EC 2.4.2.1), no gene assigned.
- Phosphate + Deoxyuridine <=> Uracil + deoxyribose-1-phosphate in the cytosol. deoxyuridine:orthophosphate 2-deoxy-D-ribosyltransferase (EC 2.4.2.1), no gene assigned.
- Phosphate + Nebularine <=> Ribose 1-phosphate + Purine in the cytosol. purine-nucleoside:phosphate ribosyltransferase (EC 2.4.2.1), no gene assigned.
- Phosphate + N-Ribosylnicotinamide => H+ + Nicotinamide + Ribose 1-phosphate in the cytosol. N-Ribosylnicotinamide:orthophosphate ribosyltransferase (EC 2.4.2.1), no gene assigned.
- Phosphate + Nicotinate D-ribonucleoside => H+ + Ribose 1-phosphate + Niacin in the cytosol. Nicotinate D-ribonucleoside:orthophosphate ribosyltransferase (EC 2.4.2.1), no gene assigned.
- Phosphate + Xanthosine => Ribose 1-phosphate + XAN in the cytosol. Xanthosine:orthophosphate ribosyltransferase (EC 2.4.2.1), no gene assigned.